Inositol phosphate metabolism in Bacillus cereus AH1273
Subsystem of AGORA2 Bacillus cereus AH1273, a genome-scale metabolic model of Bacillus cereus AH1273, version 2.01. It holds 3 reactions and 1 gene.

reaction | equation | compartment | EC | gene rule | PMID
Myo-Inositol 1-Phosphatase | Water + 1D-myo-inositol 1-phosphate(2-) -> myo-inositol + hydrogenphosphate | cytosol | 3.1.3.25 | BCERE0030_RS18060 | -
Myo-Inositol 3-Phosphatase | Water + 1D-myo-inositol 3-phosphate(2-) -> myo-inositol + hydrogenphosphate | cytosol | 3.1.3.25 | BCERE0030_RS18060 | -
Myo-Inositol 4-Phosphatase | Water + 1D-myo-inositol 4-phosphate(2-) -> myo-inositol + hydrogenphosphate | cytosol | 3.1.3.25 | BCERE0030_RS18060 | -